One subsystem of AOryzifermentans (Anna-cell/mimeco), a genome-scale metabolic model of an organism or community that the file does not name: 20 reactions and 4 genes.

1. Succinyl-CoA:L-homoserine O-succinyltransferase, EC 2.3.1.46
   Succinyl-CoA + L-Homoserine → CoA + O-Succinyl-L-homoserine  (cytosol)
   Genes: WP_035354139.1

2. O-Succinyl-L-homoserine succinate-lyase (adding cysteine), EC 2.5.1.48
   H+ + Succinate + Cystathionine ⇌ L-Cysteine + O-Succinyl-L-homoserine  (cytosol)
   Genes: WP_089179308.1

3. L-Cysteine hydrogen-sulfide-lyase (deaminating; pyruvate-forming), EC 4.4.1.13, 4.4.1.6, 4.4.1.8
   H2O + L-Cysteine → H+ + NH3 + Pyruvate + H2S  (cytosol)
   Genes: WP_035351405.1 or WP_089179308.1

4. L-Cystine L-Cysteine-lyase (deaminating), EC 4.4.1.13, 4.4.1.6, 4.4.1.8
   H2O + L-Cystine ⇌ NH3 + Pyruvate + Thiocysteine  (cytosol)
   Genes: WP_035351405.1 or WP_089179308.1

5. O4-succinyl-L-homoserine:hydrogen sulfide S-(3-amino-3-carboxypropyl)transferase, EC 2.5.1.48
   H2S + O-Succinyl-L-homoserine ⇌ Succinate + Homocysteine  (cytosol)
   Genes: WP_089179308.1

6. O4-succinyl-L-homoserine:L-selenocysteine Se-(3-amino-3-carboxypropyl)transferase, EC 2.5.1.48
   Selenocysteine + O-Succinylhomoserine ⇌ H+ + Succinate + Selenocystathionine  (cytosol)
   Genes: WP_089179308.1

7. O-Succinyl-L-homoserine succinate-lyase (adding cysteine), EC 2.5.1.48
   L-Cysteine + O-Succinyl-L-homoserine ⇌ H+ + Succinate + (2R)-2-azaniumyl-4-{[(2R)-2-azaniumyl-2-carboxylatoethyl]sulfanyl}butanoate  (cytosol)
   Genes: WP_089179308.1

8. L-cystathionine L-homocysteine-lyase (deaminating; pyruvate-forming), EC 4.4.1.13, 4.4.1.6, 4.4.1.8
   H2O + (2R)-2-azaniumyl-4-{[(2R)-2-azaniumyl-2-carboxylatoethyl]sulfanyl}butanoate → NH3 + Pyruvate + Homocysteine  (cytosol)
   Genes: WP_035351405.1 or WP_089179308.1

9. 5-Methyltetrahydrofolate:L-homocysteine S-methyltransferase, EC 2.1.1.13
   Homocysteine + 5-Methyltetrahydrofolate → L-Methionine + Tetrahydrofolate  (cytosol)
   Genes: WP_089179727.1

10. 5-Methyltetrahydropteroyltri-L-glutamate:L-homocysteine S-methyltransferase, EC 2.1.1.14
   Homocysteine + 5-Methyltetrahydropteroyltri-L-glutamate → L-Methionine + Tetrahydropteroyltri-L-glutamate  (cytosol)

11. 5-methyltetrahydropteroyltri-L-glutamate:L-selenohomocysteine Se-methyltransferase, EC 2.1.1.13
   5-Methyltetrahydropteroyltri-L-glutamate + Selenohomocysteine ⇌ Tetrahydropteroyltri-L-glutamate + Selenomethionine  (cytosol)
   Genes: WP_089179727.1

12. Selenocystathionine L-homocysteine-lyase (deaminating), EC 4.4.1.13, 4.4.1.6, 4.4.1.8
   H2O + Selenocystathionine → NH3 + Pyruvate + Selenohomocysteine  (cytosol)
   Genes: WP_035351405.1 or WP_089179308.1

13. O-Acetylhomoserine succinate-lyase (adding cysteine), EC 2.5.1.48
   Selenocysteine + O-Acetylhomoserine ⇌ H+ + Acetate + Selenocystathionine  (cytosol)
   Genes: WP_089179308.1

14. O-Acetyl-L-homoserine succinate-lyase (adding cysteine), EC 2.5.1.48
   O-Acetyl-L-homoserine + L-Cysteine ⇌ H+ + Acetate + Cystathionine  (cytosol)
   Genes: WP_089179308.1

15. Cystathionine L-homocysteine-lyase (deaminating), EC 4.4.1.13, 4.4.1.6, 4.4.1.8
   H2O + Cystathionine → NH3 + Pyruvate + Homocysteine  (cytosol)
   Genes: WP_035351405.1 or WP_089179308.1

16. O-phosphorylhomoserine:selenocysteine Se-(3-amino-3-carboxypropyl)transferase, EC 2.5.1.48
   Selenocysteine + O-Phosphorylhomoserine ⇌ Phosphate + H+ + Selenocystathionine  (cytosol)
   Genes: WP_089179308.1

17. O-succinylhomoserine lyase (methanethiol), EC 2.5.1.48
   MTTL + O-Succinyl-L-homoserine → H+ + L-Methionine + Succinate  (cytosol)
   Genes: WP_089179308.1

18. S-Alkyl-L-cysteine alkylthiol-lyase (deaminating), EC 4.4.1.13, 4.4.1.6, 4.4.1.8
   H2O + H+ + S-Alkyl-L-cysteine → NH3 + Pyruvate + Alkyl thiol  (cytosol)
   Genes: WP_035351405.1 or WP_089179308.1

19. RS-CH2-CH(NH3+)COO- thiol-lyase (deaminating), EC 4.4.1.13, 4.4.1.6, 4.4.1.8
   H2O + H+ + S-Aryl-L-cysteine → NH3 + Pyruvate + RSH  (cytosol)
   Genes: WP_035351405.1 or WP_089179308.1

20. O-phosphorylhomoserine:selenocysteine Se-(3-amino-3-carboxypropyl)transferase, EC 2.5.1.48
   O-Phospho-L-homoserine + Selenocysteine → Phosphate + Selenocystathionine  (cytosol)
   Genes: WP_089179308.1

Genes: WP_035351405.1, WP_089179308.1, WP_089179727.1, WP_035354139.1

Subsystem: L-methionine biosynthesis I